One subsystem of Model Exported from COBRA Toolbox (lzh0321/dMORP-different-pH), a genome-scale metabolic model of an organism or community that the file does not name: 1529 reactions and 554 genes (part 3 of 11).

reaction | equation | compartment | EC | gene rule | PMID
(3R)-3-Hydroxydodecanoyl-[acyl-carrier-protein]:NADP+ oxidoreductase | (R)-3-Hydroxydodecanoyl-ACP [cytoplasm] + NADP [cytoplasm] + 0.0206927 prot-A0A8B4BQ30 [unknownCompartment3] → 3-Oxododecanoyl-ACP [cytoplasm] + H+ [cytoplasm] + NADPH [cytoplasm] | several | - | SAMN02745208_00064 | -
(3R)-3-Hydroxydodecanoyl-[acyl-carrier-protein]:NADP+ oxidoreductase (reversible) | 3-Oxododecanoyl-ACP [cytoplasm] + H+ [cytoplasm] + NADPH [cytoplasm] + 0.0218491 prot-A0A8B4BW44 [unknownCompartment3] → (R)-3-Hydroxydodecanoyl-ACP [cytoplasm] + NADP [cytoplasm] | several | - | SAMN02745208_02251 | -
(3R)-3-Hydroxydodecanoyl-[acyl-carrier-protein]:NADP+ oxidoreductase | (R)-3-Hydroxydodecanoyl-ACP [cytoplasm] + NADP [cytoplasm] + 0.0218491 prot-A0A8B4BW44 [unknownCompartment3] → 3-Oxododecanoyl-ACP [cytoplasm] + H+ [cytoplasm] + NADPH [cytoplasm] | several | - | SAMN02745208_02251 | -
(3R)-3-Hydroxydodecanoyl-[acyl-carrier-protein]:NADP+ oxidoreductase (reversible) | 3-Oxododecanoyl-ACP [cytoplasm] + H+ [cytoplasm] + NADPH [cytoplasm] + 0.0221634 prot-A0A8B4C137 [unknownCompartment3] → (R)-3-Hydroxydodecanoyl-ACP [cytoplasm] + NADP [cytoplasm] | several | - | SAMN02745208_02970 | -
(3R)-3-Hydroxydodecanoyl-[acyl-carrier-protein]:NADP+ oxidoreductase | (R)-3-Hydroxydodecanoyl-ACP [cytoplasm] + NADP [cytoplasm] + 0.0221634 prot-A0A8B4C137 [unknownCompartment3] → 3-Oxododecanoyl-ACP [cytoplasm] + H+ [cytoplasm] + NADPH [cytoplasm] | several | - | SAMN02745208_02970 | -
(3R)-3-Hydroxydodecanoyl-[acyl-carrier-protein]:NADP+ oxidoreductase (reversible) | 3-Oxododecanoyl-ACP [cytoplasm] + H+ [cytoplasm] + NADPH [cytoplasm] + 0.0226622 prot-A0A8B4BTS2 [unknownCompartment3] → (R)-3-Hydroxydodecanoyl-ACP [cytoplasm] + NADP [cytoplasm] | several | - | SAMN02745208_00448 | -
(3R)-3-Hydroxydodecanoyl-[acyl-carrier-protein]:NADP+ oxidoreductase | (R)-3-Hydroxydodecanoyl-ACP [cytoplasm] + NADP [cytoplasm] + 0.0226622 prot-A0A8B4BTS2 [unknownCompartment3] → 3-Oxododecanoyl-ACP [cytoplasm] + H+ [cytoplasm] + NADPH [cytoplasm] | several | - | SAMN02745208_00448 | -
(3R)-3-Hydroxybutanoyl-[acyl-carrier-protein] hydro-lyase | (R)-3-Hydroxydodecanoyl-ACP [cytoplasm] + 0.0897635 prot-A0A8B4BUY0 [unknownCompartment3] → H2O [cytoplasm] + trans-Dodec-2-enoyl-ACP [cytoplasm] | several | - | SAMN02745208_02022 | -
dodecanoyl-[acp]:NAD+ trans-2-oxidoreductase (reversible) | H+ [cytoplasm] + NADH [cytoplasm] + trans-Dodec-2-enoyl-ACP [cytoplasm] + 0.0604924 prot-A0A8B4BSM3 [unknownCompartment3] → Dodecanoyl-ACP [cytoplasm] + NAD [cytoplasm] | several | - | SAMN02745208_00847 | -
dodecanoyl-[acp]:NAD+ trans-2-oxidoreductase | Dodecanoyl-ACP [cytoplasm] + NAD [cytoplasm] + 0.0604924 prot-A0A8B4BSM3 [unknownCompartment3] → H+ [cytoplasm] + NADH [cytoplasm] + trans-Dodec-2-enoyl-ACP [cytoplasm] | several | - | SAMN02745208_00847 | -
dodecanoyl-[acyl-carrier-protein]:malonyl-[acyl-carrier-protein] C-acyltransferase (decarboxylating) | Dodecanoyl-ACP [cytoplasm] + Malonyl-ACP [cytoplasm] + 41.7529 prot-A0A8B4BZY5 [unknownCompartment3] → 3-Oxotetradecanoyl-ACP [cytoplasm] + ACP [cytoplasm] + CO2 [cytoplasm] | several | - | SAMN02745208_03068 | -
(3R)-3-Hydroxytetradecanoyl-[acyl-carrier-protein]:NADP+ oxidoreductase (reversible) | 3-Oxotetradecanoyl-ACP [cytoplasm] + H+ [cytoplasm] + NADPH [cytoplasm] + 0.0210924 prot-A0A8B4BUJ7 [unknownCompartment3] → (3R)-3-Hydroxytetradecanoyl-ACP [cytoplasm] + NADP [cytoplasm] | several | - | SAMN02745208_01890 | -
(3R)-3-Hydroxytetradecanoyl-[acyl-carrier-protein]:NADP+ oxidoreductase | (3R)-3-Hydroxytetradecanoyl-ACP [cytoplasm] + NADP [cytoplasm] + 0.0210924 prot-A0A8B4BUJ7 [unknownCompartment3] → 3-Oxotetradecanoyl-ACP [cytoplasm] + H+ [cytoplasm] + NADPH [cytoplasm] | several | - | SAMN02745208_01890 | -
(3R)-3-Hydroxytetradecanoyl-[acyl-carrier-protein]:NADP+ oxidoreductase (reversible) | 3-Oxotetradecanoyl-ACP [cytoplasm] + H+ [cytoplasm] + NADPH [cytoplasm] + 0.0206927 prot-A0A8B4BQ30 [unknownCompartment3] → (3R)-3-Hydroxytetradecanoyl-ACP [cytoplasm] + NADP [cytoplasm] | several | - | SAMN02745208_00064 | -
(3R)-3-Hydroxytetradecanoyl-[acyl-carrier-protein]:NADP+ oxidoreductase | (3R)-3-Hydroxytetradecanoyl-ACP [cytoplasm] + NADP [cytoplasm] + 0.0206927 prot-A0A8B4BQ30 [unknownCompartment3] → 3-Oxotetradecanoyl-ACP [cytoplasm] + H+ [cytoplasm] + NADPH [cytoplasm] | several | - | SAMN02745208_00064 | -
(3R)-3-Hydroxytetradecanoyl-[acyl-carrier-protein]:NADP+ oxidoreductase (reversible) | 3-Oxotetradecanoyl-ACP [cytoplasm] + H+ [cytoplasm] + NADPH [cytoplasm] + 0.0218491 prot-A0A8B4BW44 [unknownCompartment3] → (3R)-3-Hydroxytetradecanoyl-ACP [cytoplasm] + NADP [cytoplasm] | several | - | SAMN02745208_02251 | -
(3R)-3-Hydroxytetradecanoyl-[acyl-carrier-protein]:NADP+ oxidoreductase | (3R)-3-Hydroxytetradecanoyl-ACP [cytoplasm] + NADP [cytoplasm] + 0.0218491 prot-A0A8B4BW44 [unknownCompartment3] → 3-Oxotetradecanoyl-ACP [cytoplasm] + H+ [cytoplasm] + NADPH [cytoplasm] | several | - | SAMN02745208_02251 | -
(3R)-3-Hydroxytetradecanoyl-[acyl-carrier-protein]:NADP+ oxidoreductase (reversible) | 3-Oxotetradecanoyl-ACP [cytoplasm] + H+ [cytoplasm] + NADPH [cytoplasm] + 0.0221634 prot-A0A8B4C137 [unknownCompartment3] → (3R)-3-Hydroxytetradecanoyl-ACP [cytoplasm] + NADP [cytoplasm] | several | - | SAMN02745208_02970 | -
(3R)-3-Hydroxytetradecanoyl-[acyl-carrier-protein]:NADP+ oxidoreductase | (3R)-3-Hydroxytetradecanoyl-ACP [cytoplasm] + NADP [cytoplasm] + 0.0221634 prot-A0A8B4C137 [unknownCompartment3] → 3-Oxotetradecanoyl-ACP [cytoplasm] + H+ [cytoplasm] + NADPH [cytoplasm] | several | - | SAMN02745208_02970 | -
(3R)-3-Hydroxytetradecanoyl-[acyl-carrier-protein]:NADP+ oxidoreductase (reversible) | 3-Oxotetradecanoyl-ACP [cytoplasm] + H+ [cytoplasm] + NADPH [cytoplasm] + 0.0226622 prot-A0A8B4BTS2 [unknownCompartment3] → (3R)-3-Hydroxytetradecanoyl-ACP [cytoplasm] + NADP [cytoplasm] | several | - | SAMN02745208_00448 | -
(3R)-3-Hydroxytetradecanoyl-[acyl-carrier-protein]:NADP+ oxidoreductase | (3R)-3-Hydroxytetradecanoyl-ACP [cytoplasm] + NADP [cytoplasm] + 0.0226622 prot-A0A8B4BTS2 [unknownCompartment3] → 3-Oxotetradecanoyl-ACP [cytoplasm] + H+ [cytoplasm] + NADPH [cytoplasm] | several | - | SAMN02745208_00448 | -
(3R)-3-Hydroxypalmitoyl-[acyl-carrier-protein] hydro-lyase | (3R)-3-Hydroxytetradecanoyl-ACP [cytoplasm] + 0.0897635 prot-A0A8B4BUY0 [unknownCompartment3] → H2O [cytoplasm] + trans-Tetradec-2-enoyl-ACP [cytoplasm] | several | - | SAMN02745208_02022 | -
tetradecanoyl-[acp]:NAD+ trans-2-oxidoreductase (reversible) | H+ [cytoplasm] + NADH [cytoplasm] + trans-Tetradec-2-enoyl-ACP [cytoplasm] + 0.0604924 prot-A0A8B4BSM3 [unknownCompartment3] → NAD [cytoplasm] + Tetradecanoyl-ACP [cytoplasm] | several | - | SAMN02745208_00847 | -
tetradecanoyl-[acp]:NAD+ trans-2-oxidoreductase | NAD [cytoplasm] + Tetradecanoyl-ACP [cytoplasm] + 0.0604924 prot-A0A8B4BSM3 [unknownCompartment3] → H+ [cytoplasm] + NADH [cytoplasm] + trans-Tetradec-2-enoyl-ACP [cytoplasm] | several | - | SAMN02745208_00847 | -
Tetradecanoyl-[acyl-carrier protein]:malonyl-[acyl-carrier-protein] C-acyltransferase (decarboxylating) | Malonyl-ACP [cytoplasm] + Tetradecanoyl-ACP [cytoplasm] + 417.529 prot-A0A8B4BZY5 [unknownCompartment3] → 3-Oxohexadecanoyl-ACP [cytoplasm] + ACP [cytoplasm] + CO2 [cytoplasm] | several | - | SAMN02745208_03068 | -
(3R)-3-Hydroxypalmitoyl-[acyl-carrier-protein]:NADP+ oxidoreductase (reversible) | 3-Oxohexadecanoyl-ACP [cytoplasm] + H+ [cytoplasm] + NADPH [cytoplasm] + 0.0210924 prot-A0A8B4BUJ7 [unknownCompartment3] → (3R)-3-Hydroxypalmitoyl-ACP [cytoplasm] + NADP [cytoplasm] | several | - | SAMN02745208_01890 | -
(3R)-3-Hydroxypalmitoyl-[acyl-carrier-protein]:NADP+ oxidoreductase | (3R)-3-Hydroxypalmitoyl-ACP [cytoplasm] + NADP [cytoplasm] + 0.0210924 prot-A0A8B4BUJ7 [unknownCompartment3] → 3-Oxohexadecanoyl-ACP [cytoplasm] + H+ [cytoplasm] + NADPH [cytoplasm] | several | - | SAMN02745208_01890 | -
(3R)-3-Hydroxypalmitoyl-[acyl-carrier-protein]:NADP+ oxidoreductase (reversible) | 3-Oxohexadecanoyl-ACP [cytoplasm] + H+ [cytoplasm] + NADPH [cytoplasm] + 0.0206927 prot-A0A8B4BQ30 [unknownCompartment3] → (3R)-3-Hydroxypalmitoyl-ACP [cytoplasm] + NADP [cytoplasm] | several | - | SAMN02745208_00064 | -
(3R)-3-Hydroxypalmitoyl-[acyl-carrier-protein]:NADP+ oxidoreductase | (3R)-3-Hydroxypalmitoyl-ACP [cytoplasm] + NADP [cytoplasm] + 0.0206927 prot-A0A8B4BQ30 [unknownCompartment3] → 3-Oxohexadecanoyl-ACP [cytoplasm] + H+ [cytoplasm] + NADPH [cytoplasm] | several | - | SAMN02745208_00064 | -
(3R)-3-Hydroxypalmitoyl-[acyl-carrier-protein]:NADP+ oxidoreductase (reversible) | 3-Oxohexadecanoyl-ACP [cytoplasm] + H+ [cytoplasm] + NADPH [cytoplasm] + 0.0218491 prot-A0A8B4BW44 [unknownCompartment3] → (3R)-3-Hydroxypalmitoyl-ACP [cytoplasm] + NADP [cytoplasm] | several | - | SAMN02745208_02251 | -
(3R)-3-Hydroxypalmitoyl-[acyl-carrier-protein]:NADP+ oxidoreductase | (3R)-3-Hydroxypalmitoyl-ACP [cytoplasm] + NADP [cytoplasm] + 0.0218491 prot-A0A8B4BW44 [unknownCompartment3] → 3-Oxohexadecanoyl-ACP [cytoplasm] + H+ [cytoplasm] + NADPH [cytoplasm] | several | - | SAMN02745208_02251 | -
(3R)-3-Hydroxypalmitoyl-[acyl-carrier-protein]:NADP+ oxidoreductase (reversible) | 3-Oxohexadecanoyl-ACP [cytoplasm] + H+ [cytoplasm] + NADPH [cytoplasm] + 0.0221634 prot-A0A8B4C137 [unknownCompartment3] → (3R)-3-Hydroxypalmitoyl-ACP [cytoplasm] + NADP [cytoplasm] | several | - | SAMN02745208_02970 | -
(3R)-3-Hydroxypalmitoyl-[acyl-carrier-protein]:NADP+ oxidoreductase | (3R)-3-Hydroxypalmitoyl-ACP [cytoplasm] + NADP [cytoplasm] + 0.0221634 prot-A0A8B4C137 [unknownCompartment3] → 3-Oxohexadecanoyl-ACP [cytoplasm] + H+ [cytoplasm] + NADPH [cytoplasm] | several | - | SAMN02745208_02970 | -
(3R)-3-Hydroxypalmitoyl-[acyl-carrier-protein]:NADP+ oxidoreductase (reversible) | 3-Oxohexadecanoyl-ACP [cytoplasm] + H+ [cytoplasm] + NADPH [cytoplasm] + 0.0226622 prot-A0A8B4BTS2 [unknownCompartment3] → (3R)-3-Hydroxypalmitoyl-ACP [cytoplasm] + NADP [cytoplasm] | several | - | SAMN02745208_00448 | -
(3R)-3-Hydroxypalmitoyl-[acyl-carrier-protein]:NADP+ oxidoreductase | (3R)-3-Hydroxypalmitoyl-ACP [cytoplasm] + NADP [cytoplasm] + 0.0226622 prot-A0A8B4BTS2 [unknownCompartment3] → 3-Oxohexadecanoyl-ACP [cytoplasm] + H+ [cytoplasm] + NADPH [cytoplasm] | several | - | SAMN02745208_00448 | -
(3R)-3-hydroxypalmitoyl-[acyl-carrier-protein] hydro-lyase | (3R)-3-Hydroxypalmitoyl-ACP [cytoplasm] + 0.0897635 prot-A0A8B4BUY0 [unknownCompartment3] → H2O [cytoplasm] + trans-Hexadec-2-enoyl-ACP [cytoplasm] | several | - | SAMN02745208_02022 | -
hexadecanoyl-[acp]:NAD+ trans-2-oxidoreductase (reversible) | H+ [cytoplasm] + NADH [cytoplasm] + trans-Hexadec-2-enoyl-ACP [cytoplasm] + 0.0604924 prot-A0A8B4BSM3 [unknownCompartment3] → Hexadecanoyl-ACP [cytoplasm] + NAD [cytoplasm] | several | - | SAMN02745208_00847 | -
hexadecanoyl-[acp]:NAD+ trans-2-oxidoreductase | Hexadecanoyl-ACP [cytoplasm] + NAD [cytoplasm] + 0.0604924 prot-A0A8B4BSM3 [unknownCompartment3] → H+ [cytoplasm] + NADH [cytoplasm] + trans-Hexadec-2-enoyl-ACP [cytoplasm] | several | - | SAMN02745208_00847 | -
R0177 | Hexadecanoyl-ACP [cytoplasm] + Malonyl-ACP [cytoplasm] + 417.529 prot-A0A8B4BZY5 [unknownCompartment3] → 3-Oxostearoyl-ACP [cytoplasm] + ACP [cytoplasm] + CO2 [cytoplasm] | several | - | SAMN02745208_03068 | -
R0178 | 3-Oxostearoyl-ACP [cytoplasm] + H+ [cytoplasm] + NADPH [cytoplasm] + 0.0210924 prot-A0A8B4BUJ7 [unknownCompartment3] → (R)-3-Hydroxyoctadecanoyl-ACP [cytoplasm] + NADP [cytoplasm] | several | - | SAMN02745208_01890 | -
R0178 (reversible) | (R)-3-Hydroxyoctadecanoyl-ACP [cytoplasm] + NADP [cytoplasm] + 0.0210924 prot-A0A8B4BUJ7 [unknownCompartment3] → 3-Oxostearoyl-ACP [cytoplasm] + H+ [cytoplasm] + NADPH [cytoplasm] | several | - | SAMN02745208_01890 | -
R0178 | 3-Oxostearoyl-ACP [cytoplasm] + H+ [cytoplasm] + NADPH [cytoplasm] + 0.0206927 prot-A0A8B4BQ30 [unknownCompartment3] → (R)-3-Hydroxyoctadecanoyl-ACP [cytoplasm] + NADP [cytoplasm] | several | - | SAMN02745208_00064 | -
R0178 (reversible) | (R)-3-Hydroxyoctadecanoyl-ACP [cytoplasm] + NADP [cytoplasm] + 0.0206927 prot-A0A8B4BQ30 [unknownCompartment3] → 3-Oxostearoyl-ACP [cytoplasm] + H+ [cytoplasm] + NADPH [cytoplasm] | several | - | SAMN02745208_00064 | -
R0178 | 3-Oxostearoyl-ACP [cytoplasm] + H+ [cytoplasm] + NADPH [cytoplasm] + 0.0218491 prot-A0A8B4BW44 [unknownCompartment3] → (R)-3-Hydroxyoctadecanoyl-ACP [cytoplasm] + NADP [cytoplasm] | several | - | SAMN02745208_02251 | -
R0178 (reversible) | (R)-3-Hydroxyoctadecanoyl-ACP [cytoplasm] + NADP [cytoplasm] + 0.0218491 prot-A0A8B4BW44 [unknownCompartment3] → 3-Oxostearoyl-ACP [cytoplasm] + H+ [cytoplasm] + NADPH [cytoplasm] | several | - | SAMN02745208_02251 | -
R0178 | 3-Oxostearoyl-ACP [cytoplasm] + H+ [cytoplasm] + NADPH [cytoplasm] + 0.0221634 prot-A0A8B4C137 [unknownCompartment3] → (R)-3-Hydroxyoctadecanoyl-ACP [cytoplasm] + NADP [cytoplasm] | several | - | SAMN02745208_02970 | -
R0178 (reversible) | (R)-3-Hydroxyoctadecanoyl-ACP [cytoplasm] + NADP [cytoplasm] + 0.0221634 prot-A0A8B4C137 [unknownCompartment3] → 3-Oxostearoyl-ACP [cytoplasm] + H+ [cytoplasm] + NADPH [cytoplasm] | several | - | SAMN02745208_02970 | -
R0178 | 3-Oxostearoyl-ACP [cytoplasm] + H+ [cytoplasm] + NADPH [cytoplasm] + 0.0226622 prot-A0A8B4BTS2 [unknownCompartment3] → (R)-3-Hydroxyoctadecanoyl-ACP [cytoplasm] + NADP [cytoplasm] | several | - | SAMN02745208_00448 | -
R0178 (reversible) | (R)-3-Hydroxyoctadecanoyl-ACP [cytoplasm] + NADP [cytoplasm] + 0.0226622 prot-A0A8B4BTS2 [unknownCompartment3] → 3-Oxostearoyl-ACP [cytoplasm] + H+ [cytoplasm] + NADPH [cytoplasm] | several | - | SAMN02745208_00448 | -
R0179 | (R)-3-Hydroxyoctadecanoyl-ACP [cytoplasm] + 0.0897635 prot-A0A8B4BUY0 [unknownCompartment3] → (2E)-Octadecenoyl-ACP [cytoplasm] + H2O [cytoplasm] | several | - | SAMN02745208_02022 | -
octadecanoyl-[acp]:NAD+ trans-2-oxidoreductase | (2E)-Octadecenoyl-ACP [cytoplasm] + H+ [cytoplasm] + NADH [cytoplasm] + 0.0604924 prot-A0A8B4BSM3 [unknownCompartment3] → NAD [cytoplasm] + Octadecanoyl-ACP [cytoplasm] | several | - | SAMN02745208_00847 | -
octadecanoyl-[acp]:NAD+ trans-2-oxidoreductase (reversible) | NAD [cytoplasm] + Octadecanoyl-ACP [cytoplasm] + 0.0604924 prot-A0A8B4BSM3 [unknownCompartment3] → (2E)-Octadecenoyl-ACP [cytoplasm] + H+ [cytoplasm] + NADH [cytoplasm] | several | - | SAMN02745208_00847 | -
acyl-ACP:sn-glycerol-3-phosphate 1-O-acyltransferase | 0.57 (2E)-Octadecenoyl-ACP [cytoplasm] + Glycerol-3-phosphate [cytoplasm] + 0.321 Hexadecanoyl-ACP [cytoplasm] + 0.0116 Octadecanoyl-ACP [cytoplasm] + 0.0974 Tetradecanoyl-ACP [cytoplasm] + 66.8815 prot-A0A8B4BQF3 [unknownCompartment3] → 1-Acyl-sn-glycerol-3-phosphate [cytoplasm] + ACP [cytoplasm] | several | - | SAMN02745208_00267 | -
2,3-Dehydroacyl-CoA:1-acyl-sn-glycerol-3-phosphate 2-O-acyltransferase | 1-Acyl-sn-glycerol-3-phosphate [cytoplasm] + 2-3-Dehydroacyl-CoA [cytoplasm] + 0.127354 prot-A0A8B4BQF3 [unknownCompartment3] → CoA [cytoplasm] + Phosphatidate [cytoplasm] | several | - | SAMN02745208_00267 | -
acyl-ACP:1-acyl-sn-glycerol-3-phosphate 2-O-acyltransferase | 1.14 (2E)-Octadecenoyl-ACP [cytoplasm] + 1-Acyl-sn-glycerol-3-phosphate [cytoplasm] + 0.642 Hexadecanoyl-ACP [cytoplasm] + 0.0232 Octadecanoyl-ACP [cytoplasm] + 0.1948 Tetradecanoyl-ACP [cytoplasm] + 0.127354 prot-A0A8B4BQF3 [unknownCompartment3] → 2 ACP [cytoplasm] + Phosphatidate [cytoplasm] | several | - | SAMN02745208_00267 | -
hexanoyl-[acyl-carrier protein]:malonyl-[acyl-carrier-protein] C-acyltransferase (decarboxylating) (reversible) | 3-Oxooctanoyl-ACP [cytoplasm] + ACP [cytoplasm] + CO2 [cytoplasm] + 0.0221184 prot-A0A8B4BXH0 [unknownCompartment3] → Hexanoyl-ACP [cytoplasm] + Malonyl-ACP [cytoplasm] | several | - | SAMN02745208_02726 | -
hexanoyl-[acyl-carrier protein]:malonyl-[acyl-carrier-protein] C-acyltransferase (decarboxylating) | Hexanoyl-ACP [cytoplasm] + Malonyl-ACP [cytoplasm] + 420.249 prot-A0A8B4BXH0 [unknownCompartment3] → 3-Oxooctanoyl-ACP [cytoplasm] + ACP [cytoplasm] + CO2 [cytoplasm] | several | - | SAMN02745208_02726 | -
hexanoyl-[acyl-carrier protein]:malonyl-[acyl-carrier-protein] C-acyltransferase (decarboxylating) | Hexanoyl-ACP [cytoplasm] + Malonyl-ACP [cytoplasm] + 25.7624 prot-A0A8B4BZY5 [unknownCompartment3] → 3-Oxooctanoyl-ACP [cytoplasm] + ACP [cytoplasm] + CO2 [cytoplasm] | several | - | SAMN02745208_03068 | -
hexanoyl-[acyl-carrier protein]:malonyl-[acyl-carrier-protein] C-acyltransferase (decarboxylating) | Hexanoyl-ACP [cytoplasm] + Malonyl-ACP [cytoplasm] + 25.9303 prot-A0A8B4BXH0 [unknownCompartment3] → 3-Oxooctanoyl-ACP [cytoplasm] + ACP [cytoplasm] + CO2 [cytoplasm] | several | - | SAMN02745208_02726 | -
dodecanoyl-[acyl-carrier-protein]:malonyl-[acyl-carrier-protein] C-acyltransferase (decarboxylating) | Dodecanoyl-ACP [cytoplasm] + Malonyl-ACP [cytoplasm] + 420.249 prot-A0A8B4BXH0 [unknownCompartment3] → 3-Oxotetradecanoyl-ACP [cytoplasm] + ACP [cytoplasm] + CO2 [cytoplasm] | several | - | SAMN02745208_02726 | -
butyryl-[acyl-carrier protein]:malonyl-[acyl-carrier-protein] C-acyltransferase (decarboxylating) | Butyryl-ACP [cytoplasm] + Malonyl-ACP [cytoplasm] + 41.7529 prot-A0A8B4BZY5 [unknownCompartment3] → 3-Oxohexanoyl-ACP [cytoplasm] + ACP [cytoplasm] + CO2 [cytoplasm] | several | - | SAMN02745208_03068 | -
(3R)-3-Hydroxyhexanoyl-[acyl-carrier-protein]:NADP+ oxidoreductase (reversible) | 3-Oxohexanoyl-ACP [cytoplasm] + H+ [cytoplasm] + NADPH [cytoplasm] + 0.0210924 prot-A0A8B4BUJ7 [unknownCompartment3] → D-3-Hydroxyhexanoyl-ACP [cytoplasm] + NADP [cytoplasm] | several | - | SAMN02745208_01890 | -
(3R)-3-Hydroxyhexanoyl-[acyl-carrier-protein]:NADP+ oxidoreductase | D-3-Hydroxyhexanoyl-ACP [cytoplasm] + NADP [cytoplasm] + 0.0210924 prot-A0A8B4BUJ7 [unknownCompartment3] → 3-Oxohexanoyl-ACP [cytoplasm] + H+ [cytoplasm] + NADPH [cytoplasm] | several | - | SAMN02745208_01890 | -
(3R)-3-Hydroxyhexanoyl-[acyl-carrier-protein]:NADP+ oxidoreductase (reversible) | 3-Oxohexanoyl-ACP [cytoplasm] + H+ [cytoplasm] + NADPH [cytoplasm] + 0.0206927 prot-A0A8B4BQ30 [unknownCompartment3] → D-3-Hydroxyhexanoyl-ACP [cytoplasm] + NADP [cytoplasm] | several | - | SAMN02745208_00064 | -
(3R)-3-Hydroxyhexanoyl-[acyl-carrier-protein]:NADP+ oxidoreductase | D-3-Hydroxyhexanoyl-ACP [cytoplasm] + NADP [cytoplasm] + 0.0206927 prot-A0A8B4BQ30 [unknownCompartment3] → 3-Oxohexanoyl-ACP [cytoplasm] + H+ [cytoplasm] + NADPH [cytoplasm] | several | - | SAMN02745208_00064 | -
(3R)-3-Hydroxyhexanoyl-[acyl-carrier-protein]:NADP+ oxidoreductase (reversible) | 3-Oxohexanoyl-ACP [cytoplasm] + H+ [cytoplasm] + NADPH [cytoplasm] + 0.0218491 prot-A0A8B4BW44 [unknownCompartment3] → D-3-Hydroxyhexanoyl-ACP [cytoplasm] + NADP [cytoplasm] | several | - | SAMN02745208_02251 | -
(3R)-3-Hydroxyhexanoyl-[acyl-carrier-protein]:NADP+ oxidoreductase | D-3-Hydroxyhexanoyl-ACP [cytoplasm] + NADP [cytoplasm] + 0.0218491 prot-A0A8B4BW44 [unknownCompartment3] → 3-Oxohexanoyl-ACP [cytoplasm] + H+ [cytoplasm] + NADPH [cytoplasm] | several | - | SAMN02745208_02251 | -
(3R)-3-Hydroxyhexanoyl-[acyl-carrier-protein]:NADP+ oxidoreductase (reversible) | 3-Oxohexanoyl-ACP [cytoplasm] + H+ [cytoplasm] + NADPH [cytoplasm] + 0.0221634 prot-A0A8B4C137 [unknownCompartment3] → D-3-Hydroxyhexanoyl-ACP [cytoplasm] + NADP [cytoplasm] | several | - | SAMN02745208_02970 | -
(3R)-3-Hydroxyhexanoyl-[acyl-carrier-protein]:NADP+ oxidoreductase | D-3-Hydroxyhexanoyl-ACP [cytoplasm] + NADP [cytoplasm] + 0.0221634 prot-A0A8B4C137 [unknownCompartment3] → 3-Oxohexanoyl-ACP [cytoplasm] + H+ [cytoplasm] + NADPH [cytoplasm] | several | - | SAMN02745208_02970 | -
(3R)-3-Hydroxyhexanoyl-[acyl-carrier-protein]:NADP+ oxidoreductase (reversible) | 3-Oxohexanoyl-ACP [cytoplasm] + H+ [cytoplasm] + NADPH [cytoplasm] + 0.0226622 prot-A0A8B4BTS2 [unknownCompartment3] → D-3-Hydroxyhexanoyl-ACP [cytoplasm] + NADP [cytoplasm] | several | - | SAMN02745208_00448 | -
(3R)-3-Hydroxyhexanoyl-[acyl-carrier-protein]:NADP+ oxidoreductase | D-3-Hydroxyhexanoyl-ACP [cytoplasm] + NADP [cytoplasm] + 0.0226622 prot-A0A8B4BTS2 [unknownCompartment3] → 3-Oxohexanoyl-ACP [cytoplasm] + H+ [cytoplasm] + NADPH [cytoplasm] | several | - | SAMN02745208_00448 | -
(3R)-3-Hydroxybutanoyl-[acyl-carrier-protein] hydro-lyase | D-3-Hydroxyhexanoyl-ACP [cytoplasm] + 0.0897635 prot-A0A8B4BUY0 [unknownCompartment3] → H2O [cytoplasm] + trans-Hex-2-enoyl-ACP [cytoplasm] | several | - | SAMN02745208_02022 | -
butyryl-[acyl-carrier protein]:malonyl-[acyl-carrier-protein] C-acyltransferase (decarboxylating) | Butyryl-ACP [cytoplasm] + Malonyl-ACP [cytoplasm] + 420.249 prot-A0A8B4BXH0 [unknownCompartment3] → 3-Oxohexanoyl-ACP [cytoplasm] + ACP [cytoplasm] + CO2 [cytoplasm] | several | - | SAMN02745208_02726 | -
Octanoyl-[acyl-carrier protein]:malonyl-[acyl-carrier-protein] C-acyltransferase (decarboxylating) | Malonyl-ACP [cytoplasm] + Octanoyl-ACP [cytoplasm] + 420.249 prot-A0A8B4BXH0 [unknownCompartment3] → 3-Oxodecanoyl-ACP [cytoplasm] + ACP [cytoplasm] + CO2 [cytoplasm] | several | - | SAMN02745208_02726 | -
Decanoyl-[acyl-carrier protein]:malonyl-[acyl-carrier-protein] C-acyltransferase (decarboxylating) | Decanoyl-ACP [cytoplasm] + Malonyl-ACP [cytoplasm] + 420.249 prot-A0A8B4BXH0 [unknownCompartment3] → 3-Oxododecanoyl-ACP [cytoplasm] + ACP [cytoplasm] + CO2 [cytoplasm] | several | - | SAMN02745208_02726 | -
Tetradecanoyl-[acyl-carrier protein]:malonyl-[acyl-carrier-protein] C-acyltransferase (decarboxylating) | Malonyl-ACP [cytoplasm] + Tetradecanoyl-ACP [cytoplasm] + 420.249 prot-A0A8B4BXH0 [unknownCompartment3] → 3-Oxohexadecanoyl-ACP [cytoplasm] + ACP [cytoplasm] + CO2 [cytoplasm] | several | - | SAMN02745208_02726 | -
R0177 | Hexadecanoyl-ACP [cytoplasm] + Malonyl-ACP [cytoplasm] + 420.249 prot-A0A8B4BXH0 [unknownCompartment3] → 3-Oxostearoyl-ACP [cytoplasm] + ACP [cytoplasm] + CO2 [cytoplasm] | several | - | SAMN02745208_02726 | -
acetyl-CoA:malonyl-[acyl-carrier protein] C-acetyltransferase (decarboxylating) | Acetyl-CoA [cytoplasm] + Malonyl-ACP [cytoplasm] + 2.1447 prot-A0A8B4BWV6 [unknownCompartment3] → Acetoacetyl-ACP [cytoplasm] + CO2 [cytoplasm] + CoA [cytoplasm] | several | - | SAMN02745208_02725 | -
(3R)-3-Hydroxybutanoyl-[acyl-carrier protein]:NADP+ oxidoreductase (reversible) | Acetoacetyl-ACP [cytoplasm] + H+ [cytoplasm] + NADPH [cytoplasm] + 0.0210924 prot-A0A8B4BUJ7 [unknownCompartment3] → (3R)-3-Hydroxybutanoyl-ACP [cytoplasm] + NADP [cytoplasm] | several | - | SAMN02745208_01890 | -
(3R)-3-Hydroxybutanoyl-[acyl-carrier-protein] hydro-lyase | (3R)-3-Hydroxybutanoyl-ACP [cytoplasm] + 0.0897635 prot-A0A8B4BUY0 [unknownCompartment3] → But-2-enoyl-ACP [cytoplasm] + H2O [cytoplasm] | several | - | SAMN02745208_02022 | -
butyryl-[acp]:NAD+ trans-2-oxidoreductase (reversible) | But-2-enoyl-ACP [cytoplasm] + H+ [cytoplasm] + NADH [cytoplasm] + 0.0864272 prot-A0A8B4BSM3 [unknownCompartment3] → Butyryl-ACP [cytoplasm] + NAD [cytoplasm] | several | - | SAMN02745208_00847 | -
butyryl-[acp]:NAD+ trans-2-oxidoreductase | Butyryl-ACP [cytoplasm] + NAD [cytoplasm] + 0.0864272 prot-A0A8B4BSM3 [unknownCompartment3] → But-2-enoyl-ACP [cytoplasm] + H+ [cytoplasm] + NADH [cytoplasm] | several | - | SAMN02745208_00847 | -
(3R)-3-Hydroxybutanoyl-[acyl-carrier protein]:NADP+ oxidoreductase | (3R)-3-Hydroxybutanoyl-ACP [cytoplasm] + NADP [cytoplasm] + 0.0210924 prot-A0A8B4BUJ7 [unknownCompartment3] → Acetoacetyl-ACP [cytoplasm] + H+ [cytoplasm] + NADPH [cytoplasm] | several | - | SAMN02745208_01890 | -
(3R)-3-Hydroxybutanoyl-[acyl-carrier protein]:NADP+ oxidoreductase (reversible) | Acetoacetyl-ACP [cytoplasm] + H+ [cytoplasm] + NADPH [cytoplasm] + 0.0206927 prot-A0A8B4BQ30 [unknownCompartment3] → (3R)-3-Hydroxybutanoyl-ACP [cytoplasm] + NADP [cytoplasm] | several | - | SAMN02745208_00064 | -
(3R)-3-Hydroxybutanoyl-[acyl-carrier protein]:NADP+ oxidoreductase | (3R)-3-Hydroxybutanoyl-ACP [cytoplasm] + NADP [cytoplasm] + 0.0206927 prot-A0A8B4BQ30 [unknownCompartment3] → Acetoacetyl-ACP [cytoplasm] + H+ [cytoplasm] + NADPH [cytoplasm] | several | - | SAMN02745208_00064 | -
(3R)-3-Hydroxybutanoyl-[acyl-carrier protein]:NADP+ oxidoreductase (reversible) | Acetoacetyl-ACP [cytoplasm] + H+ [cytoplasm] + NADPH [cytoplasm] + 0.0218491 prot-A0A8B4BW44 [unknownCompartment3] → (3R)-3-Hydroxybutanoyl-ACP [cytoplasm] + NADP [cytoplasm] | several | - | SAMN02745208_02251 | -
(3R)-3-Hydroxybutanoyl-[acyl-carrier protein]:NADP+ oxidoreductase | (3R)-3-Hydroxybutanoyl-ACP [cytoplasm] + NADP [cytoplasm] + 0.0218491 prot-A0A8B4BW44 [unknownCompartment3] → Acetoacetyl-ACP [cytoplasm] + H+ [cytoplasm] + NADPH [cytoplasm] | several | - | SAMN02745208_02251 | -
(3R)-3-Hydroxybutanoyl-[acyl-carrier protein]:NADP+ oxidoreductase (reversible) | Acetoacetyl-ACP [cytoplasm] + H+ [cytoplasm] + NADPH [cytoplasm] + 0.0221634 prot-A0A8B4C137 [unknownCompartment3] → (3R)-3-Hydroxybutanoyl-ACP [cytoplasm] + NADP [cytoplasm] | several | - | SAMN02745208_02970 | -
(3R)-3-Hydroxybutanoyl-[acyl-carrier protein]:NADP+ oxidoreductase | (3R)-3-Hydroxybutanoyl-ACP [cytoplasm] + NADP [cytoplasm] + 0.0221634 prot-A0A8B4C137 [unknownCompartment3] → Acetoacetyl-ACP [cytoplasm] + H+ [cytoplasm] + NADPH [cytoplasm] | several | - | SAMN02745208_02970 | -
(3R)-3-Hydroxybutanoyl-[acyl-carrier protein]:NADP+ oxidoreductase (reversible) | Acetoacetyl-ACP [cytoplasm] + H+ [cytoplasm] + NADPH [cytoplasm] + 0.0226622 prot-A0A8B4BTS2 [unknownCompartment3] → (3R)-3-Hydroxybutanoyl-ACP [cytoplasm] + NADP [cytoplasm] | several | - | SAMN02745208_00448 | -
(3R)-3-Hydroxybutanoyl-[acyl-carrier protein]:NADP+ oxidoreductase | (3R)-3-Hydroxybutanoyl-ACP [cytoplasm] + NADP [cytoplasm] + 0.0226622 prot-A0A8B4BTS2 [unknownCompartment3] → Acetoacetyl-ACP [cytoplasm] + H+ [cytoplasm] + NADPH [cytoplasm] | several | - | SAMN02745208_00448 | -
malonyl-[acyl-carrier protein]-methyl-ester:malonyl-[acyl-carrier protein]  C-acyltransferase | Malonyl-ACP [cytoplasm] + Malonyl-ACP-methyl-ester [cytoplasm] + 417.529 prot-A0A8B4BZY5 [unknownCompartment3] → 3-Ketoglutaryl-ACP-methyl-ester [cytoplasm] + ACP [cytoplasm] + CO2 [cytoplasm] | several | - | SAMN02745208_03068 | -
3-hydroxyglutaryl-[acp]-methyl-ester:NADP+ oxidoreductase | 3-Ketoglutaryl-ACP-methyl-ester [cytoplasm] + H+ [cytoplasm] + NADPH [cytoplasm] + 0.0210924 prot-A0A8B4BUJ7 [unknownCompartment3] → 3-Hydroxyglutaryl-ACP-methyl-ester [cytoplasm] + NADP [cytoplasm] | several | - | SAMN02745208_01890 | -
3-hydroxyglutaryl-[acp]-methyl-ester:NADP+ oxidoreductase  (reversible) | 3-Hydroxyglutaryl-ACP-methyl-ester [cytoplasm] + NADP [cytoplasm] + 0.0210924 prot-A0A8B4BUJ7 [unknownCompartment3] → 3-Ketoglutaryl-ACP-methyl-ester [cytoplasm] + H+ [cytoplasm] + NADPH [cytoplasm] | several | - | SAMN02745208_01890 | -
3-hydroxyglutaryl-[acp]-methyl-ester:NADP+ oxidoreductase | 3-Ketoglutaryl-ACP-methyl-ester [cytoplasm] + H+ [cytoplasm] + NADPH [cytoplasm] + 0.0206927 prot-A0A8B4BQ30 [unknownCompartment3] → 3-Hydroxyglutaryl-ACP-methyl-ester [cytoplasm] + NADP [cytoplasm] | several | - | SAMN02745208_00064 | -
3-hydroxyglutaryl-[acp]-methyl-ester:NADP+ oxidoreductase  (reversible) | 3-Hydroxyglutaryl-ACP-methyl-ester [cytoplasm] + NADP [cytoplasm] + 0.0206927 prot-A0A8B4BQ30 [unknownCompartment3] → 3-Ketoglutaryl-ACP-methyl-ester [cytoplasm] + H+ [cytoplasm] + NADPH [cytoplasm] | several | - | SAMN02745208_00064 | -
3-hydroxyglutaryl-[acp]-methyl-ester:NADP+ oxidoreductase | 3-Ketoglutaryl-ACP-methyl-ester [cytoplasm] + H+ [cytoplasm] + NADPH [cytoplasm] + 0.0218491 prot-A0A8B4BW44 [unknownCompartment3] → 3-Hydroxyglutaryl-ACP-methyl-ester [cytoplasm] + NADP [cytoplasm] | several | - | SAMN02745208_02251 | -
3-hydroxyglutaryl-[acp]-methyl-ester:NADP+ oxidoreductase  (reversible) | 3-Hydroxyglutaryl-ACP-methyl-ester [cytoplasm] + NADP [cytoplasm] + 0.0218491 prot-A0A8B4BW44 [unknownCompartment3] → 3-Ketoglutaryl-ACP-methyl-ester [cytoplasm] + H+ [cytoplasm] + NADPH [cytoplasm] | several | - | SAMN02745208_02251 | -
3-hydroxyglutaryl-[acp]-methyl-ester:NADP+ oxidoreductase | 3-Ketoglutaryl-ACP-methyl-ester [cytoplasm] + H+ [cytoplasm] + NADPH [cytoplasm] + 0.0221634 prot-A0A8B4C137 [unknownCompartment3] → 3-Hydroxyglutaryl-ACP-methyl-ester [cytoplasm] + NADP [cytoplasm] | several | - | SAMN02745208_02970 | -
3-hydroxyglutaryl-[acp]-methyl-ester:NADP+ oxidoreductase  (reversible) | 3-Hydroxyglutaryl-ACP-methyl-ester [cytoplasm] + NADP [cytoplasm] + 0.0221634 prot-A0A8B4C137 [unknownCompartment3] → 3-Ketoglutaryl-ACP-methyl-ester [cytoplasm] + H+ [cytoplasm] + NADPH [cytoplasm] | several | - | SAMN02745208_02970 | -
3-hydroxyglutaryl-[acp]-methyl-ester:NADP+ oxidoreductase | 3-Ketoglutaryl-ACP-methyl-ester [cytoplasm] + H+ [cytoplasm] + NADPH [cytoplasm] + 0.0226622 prot-A0A8B4BTS2 [unknownCompartment3] → 3-Hydroxyglutaryl-ACP-methyl-ester [cytoplasm] + NADP [cytoplasm] | several | - | SAMN02745208_00448 | -
3-hydroxyglutaryl-[acp]-methyl-ester:NADP+ oxidoreductase  (reversible) | 3-Hydroxyglutaryl-ACP-methyl-ester [cytoplasm] + NADP [cytoplasm] + 0.0226622 prot-A0A8B4BTS2 [unknownCompartment3] → 3-Ketoglutaryl-ACP-methyl-ester [cytoplasm] + H+ [cytoplasm] + NADPH [cytoplasm] | several | - | SAMN02745208_00448 | -
3-hydroxyglutaryl-[acp]-methyl-ester hydro-lyase | 3-Hydroxyglutaryl-ACP-methyl-ester [cytoplasm] + 0.0897635 prot-A0A8B4BUY0 [unknownCompartment3] → Enoylglutaryl-ACP-methyl-ester [cytoplasm] + H2O [cytoplasm] | several | - | SAMN02745208_02022 | -
3-hydroxyglutaryl-[acp]-methyl-ester hydro-lyase (reversible) | Enoylglutaryl-ACP-methyl-ester [cytoplasm] + H2O [cytoplasm] + 0.0897635 prot-A0A8B4BUY0 [unknownCompartment3] → 3-Hydroxyglutaryl-ACP-methyl-ester [cytoplasm] | several | - | SAMN02745208_02022 | -
glutaryl-[acp]-methyl-ester:NADP+ oxidoreductase | Enoylglutaryl-ACP-methyl-ester [cytoplasm] + H+ [cytoplasm] + NADPH [cytoplasm] + 0.0604924 prot-A0A8B4BSM3 [unknownCompartment3] → Glutaryl-ACP-methyl-ester [cytoplasm] + NADP [cytoplasm] | several | - | SAMN02745208_00847 | -
glutaryl-[acp]-methyl-ester:NADP+ oxidoreductase (reversible) | Glutaryl-ACP-methyl-ester [cytoplasm] + NADP [cytoplasm] + 0.0604924 prot-A0A8B4BSM3 [unknownCompartment3] → Enoylglutaryl-ACP-methyl-ester [cytoplasm] + H+ [cytoplasm] + NADPH [cytoplasm] | several | - | SAMN02745208_00847 | -
glutaryl-[acp]-methyl-ester:malonyl-[acyl-carrier protein] C-acyltransferase (decarboxylating) | Glutaryl-ACP-methyl-ester [cytoplasm] + Malonyl-ACP [cytoplasm] + 417.529 prot-A0A8B4BZY5 [unknownCompartment3] → 3-Ketopimeloyl-ACP-methyl-ester [cytoplasm] + ACP [cytoplasm] + CO2 [cytoplasm] | several | - | SAMN02745208_03068 | -
3-hydroxypimeloyl-[acp]-methyl-ester:NADP+ oxidoreductase | 3-Ketopimeloyl-ACP-methyl-ester [cytoplasm] + H+ [cytoplasm] + NADPH [cytoplasm] + 0.0210924 prot-A0A8B4BUJ7 [unknownCompartment3] → 3-Hydroxypimeloyl-ACP-methyl-ester [cytoplasm] + NADP [cytoplasm] | several | - | SAMN02745208_01890 | -
3-hydroxypimeloyl-[acp]-methyl-ester:NADP+ oxidoreductase  (reversible) | 3-Hydroxypimeloyl-ACP-methyl-ester [cytoplasm] + NADP [cytoplasm] + 0.0210924 prot-A0A8B4BUJ7 [unknownCompartment3] → 3-Ketopimeloyl-ACP-methyl-ester [cytoplasm] + H+ [cytoplasm] + NADPH [cytoplasm] | several | - | SAMN02745208_01890 | -
3-hydroxypimeloyl-[acp]-methyl-ester:NADP+ oxidoreductase | 3-Ketopimeloyl-ACP-methyl-ester [cytoplasm] + H+ [cytoplasm] + NADPH [cytoplasm] + 0.0206927 prot-A0A8B4BQ30 [unknownCompartment3] → 3-Hydroxypimeloyl-ACP-methyl-ester [cytoplasm] + NADP [cytoplasm] | several | - | SAMN02745208_00064 | -
3-hydroxypimeloyl-[acp]-methyl-ester:NADP+ oxidoreductase  (reversible) | 3-Hydroxypimeloyl-ACP-methyl-ester [cytoplasm] + NADP [cytoplasm] + 0.0206927 prot-A0A8B4BQ30 [unknownCompartment3] → 3-Ketopimeloyl-ACP-methyl-ester [cytoplasm] + H+ [cytoplasm] + NADPH [cytoplasm] | several | - | SAMN02745208_00064 | -
3-hydroxypimeloyl-[acp]-methyl-ester:NADP+ oxidoreductase | 3-Ketopimeloyl-ACP-methyl-ester [cytoplasm] + H+ [cytoplasm] + NADPH [cytoplasm] + 0.0218491 prot-A0A8B4BW44 [unknownCompartment3] → 3-Hydroxypimeloyl-ACP-methyl-ester [cytoplasm] + NADP [cytoplasm] | several | - | SAMN02745208_02251 | -
3-hydroxypimeloyl-[acp]-methyl-ester:NADP+ oxidoreductase  (reversible) | 3-Hydroxypimeloyl-ACP-methyl-ester [cytoplasm] + NADP [cytoplasm] + 0.0218491 prot-A0A8B4BW44 [unknownCompartment3] → 3-Ketopimeloyl-ACP-methyl-ester [cytoplasm] + H+ [cytoplasm] + NADPH [cytoplasm] | several | - | SAMN02745208_02251 | -
3-hydroxypimeloyl-[acp]-methyl-ester:NADP+ oxidoreductase | 3-Ketopimeloyl-ACP-methyl-ester [cytoplasm] + H+ [cytoplasm] + NADPH [cytoplasm] + 0.0221634 prot-A0A8B4C137 [unknownCompartment3] → 3-Hydroxypimeloyl-ACP-methyl-ester [cytoplasm] + NADP [cytoplasm] | several | - | SAMN02745208_02970 | -
3-hydroxypimeloyl-[acp]-methyl-ester:NADP+ oxidoreductase  (reversible) | 3-Hydroxypimeloyl-ACP-methyl-ester [cytoplasm] + NADP [cytoplasm] + 0.0221634 prot-A0A8B4C137 [unknownCompartment3] → 3-Ketopimeloyl-ACP-methyl-ester [cytoplasm] + H+ [cytoplasm] + NADPH [cytoplasm] | several | - | SAMN02745208_02970 | -
3-hydroxypimeloyl-[acp]-methyl-ester:NADP+ oxidoreductase | 3-Ketopimeloyl-ACP-methyl-ester [cytoplasm] + H+ [cytoplasm] + NADPH [cytoplasm] + 0.0226622 prot-A0A8B4BTS2 [unknownCompartment3] → 3-Hydroxypimeloyl-ACP-methyl-ester [cytoplasm] + NADP [cytoplasm] | several | - | SAMN02745208_00448 | -
3-hydroxypimeloyl-[acp]-methyl-ester:NADP+ oxidoreductase  (reversible) | 3-Hydroxypimeloyl-ACP-methyl-ester [cytoplasm] + NADP [cytoplasm] + 0.0226622 prot-A0A8B4BTS2 [unknownCompartment3] → 3-Ketopimeloyl-ACP-methyl-ester [cytoplasm] + H+ [cytoplasm] + NADPH [cytoplasm] | several | - | SAMN02745208_00448 | -
3-hydroxypimeloyl-[acp]-methyl-ester hydro-lyase | 3-Hydroxypimeloyl-ACP-methyl-ester [cytoplasm] + 0.0897635 prot-A0A8B4BUY0 [unknownCompartment3] → Enoylpimeloyl-ACP-methyl-ester [cytoplasm] + H2O [cytoplasm] | several | - | SAMN02745208_02022 | -
3-hydroxypimeloyl-[acp]-methyl-ester hydro-lyase  (reversible) | Enoylpimeloyl-ACP-methyl-ester [cytoplasm] + H2O [cytoplasm] + 0.0897635 prot-A0A8B4BUY0 [unknownCompartment3] → 3-Hydroxypimeloyl-ACP-methyl-ester [cytoplasm] | several | - | SAMN02745208_02022 | -
pimelyl-[acyl-carrier protein]-methyl-ester:NADP+ oxidoreductase | Enoylpimeloyl-ACP-methyl-ester [cytoplasm] + H+ [cytoplasm] + NADPH [cytoplasm] + 0.0604924 prot-A0A8B4BSM3 [unknownCompartment3] → NADP [cytoplasm] + Pimeloyl-ACP-methyl-ester [cytoplasm] | several | - | SAMN02745208_00847 | -
pimelyl-[acyl-carrier protein]-methyl-ester:NADP+ oxidoreductase (reversible) | NADP [cytoplasm] + Pimeloyl-ACP-methyl-ester [cytoplasm] + 0.0604924 prot-A0A8B4BSM3 [unknownCompartment3] → Enoylpimeloyl-ACP-methyl-ester [cytoplasm] + H+ [cytoplasm] + NADPH [cytoplasm] | several | - | SAMN02745208_00847 | -
glutaryl-[acp]-methyl-ester:malonyl-[acyl-carrier protein] C-acyltransferase (decarboxylating) | Glutaryl-ACP-methyl-ester [cytoplasm] + Malonyl-ACP [cytoplasm] + 420.249 prot-A0A8B4BXH0 [unknownCompartment3] → 3-Ketopimeloyl-ACP-methyl-ester [cytoplasm] + ACP [cytoplasm] + CO2 [cytoplasm] | several | - | SAMN02745208_02726 | -
malonyl-[acyl-carrier protein]-methyl-ester:malonyl-[acyl-carrier protein]  C-acyltransferase | Malonyl-ACP [cytoplasm] + Malonyl-ACP-methyl-ester [cytoplasm] + 420.249 prot-A0A8B4BXH0 [unknownCompartment3] → 3-Ketoglutaryl-ACP-methyl-ester [cytoplasm] + ACP [cytoplasm] + CO2 [cytoplasm] | several | - | SAMN02745208_02726 | -
carboxybiotin-carboxyl-carrier-protein:acetyl-CoA carboxytransferase (reversible) | Biotin-carboxyl-carrier-protein [cytoplasm] + Malonyl-CoA [cytoplasm] + 0.331364 prot-A0A8B4BQA5 [unknownCompartment3] + 0.29586 prot-A0A8B4BT01 [unknownCompartment3] → Acetyl-CoA [cytoplasm] + Carboxybiotin-carboxyl-carrier-protein [cytoplasm] + H+ [cytoplasm] | several | - | SAMN02745208_00149 and SAMN02745208_00150 | -

Subsystem: 10. Xenobiotics biodegradation and metabolism